Dioxin degradation - Rhodococcus aetherivorans PSBB011
KEGG pathway raet00621
Organism: Rhodococcus aetherivorans PSBB011
The steps and any description are KEGG's general ones. This genome's genes are matched to them by orthology.
Only part of this genome's gene assignments is listed here.
Class: Metabolism > Xenobiotics biodegradation and metabolism

[Reactions]
4-Hydroxy-2-oxopentanoate => Pyruvate + Acetaldehyde. Acetaldehyde + Pyruvate <=> 4-Hydroxy-2-oxopentanoate (R00750, EC 4.1.3.39). Catalysed by 4-hydroxy 2-oxovalerate aldolase: dmpG (JQ505_08090), dmpG (JQ505_21360), dmpG (JQ505_22610), dmpG (JQ505_27445).
